AGORA2 Escherichia coli 180050: Valine, leucine, and isoleucine metabolism
Organism: Escherichia coli 180050
33 reactions and 39 genes.

1. acyl-CoA dehydrogenase (Isobutiryl-CoA), EC 1.3.8.1
   2 isobutyryl-CoA(4-) + O2 -> 2 2-Methylprop-2-enoyl-CoA + 2 H2O  (cytosol)
   Genes: EC180050_RS01665

2. (2S)-alpha-Leucine 2,3-aminomutase
   L-leucine <-> (3R)-beta-Leucine  (cytosol)
   Genes: EC180050_RS13185

3. dihydroxy-acid dehydratase (2,3-dihydroxy-3-methylbutanoate), EC 4.2.1.9
   (R)-2,3-Dihydroxy-3-methylbutanoate -> 3-methyl-2-oxobutanoate + H2O  (cytosol)
   Genes: 1116103.3.4185.peg

4. 3-methyl-2-oxobutanoate synthase, EC 2.3.3.13, 4.1.3.12
   3-Carboxy-3-hydroxy-4-methylpentanoate + CoA + H+ <-> 3-methyl-2-oxobutanoate + Acetyl-CoA + H2O  (cytosol)
   Genes: 1116103.3.169.peg

5. Valine Transaminase, EC 2.6.1.42, 2.6.1.6
   2-Oxoglutarate + L-valine <-> 3-methyl-2-oxobutanoate + L-glutamate  (cytosol)
   Genes: 1116103.3.4184_18.peg

6. Valine-pyruvate aminotransferase, reversible, EC 2.6.1.66
   Pyruvate + L-valine <-> 3-methyl-2-oxobutanoate + L-alanine  (cytosol)
   Genes: 1116103.3.3985.peg

7. Isoleucine Transaminase, EC 2.6.1.42
   2-Oxoglutarate + L-isoleucine <-> 3-methyl-2-oxopentanoate + L-glutamate  (cytosol)
   Genes: 1116103.3.4184_18.peg

8. 2-oxoisovalerate dehydrogenase (acylating; 3-methyl-2-oxopentanoate), EC 1.2.1.25
   3-methyl-2-oxopentanoate + CoA + NAD+ -> 2-methylbutanoyl-CoA(4-) + CO2 + NADH  (cytosol)

9. (S)-2-methylbutanoyl-CoA:oxygen 2,3-oxidoreductase, EC 1.3.8.1
   2 2-methylbutanoyl-CoA(4-) + O2 -> 2 2-methylcrotonoyl-CoA(4-) + 2 H2O  (cytosol)
   Genes: EC180050_RS01665

10. Leucine Transaminase, EC 2.6.1.42, 2.6.1.6, 2.6.1.67
   2-Oxoglutarate + L-leucine <-> 4-methyl-2-oxopentanoate + L-glutamate  (cytosol)
   Genes: 1116103.3.4184_18.peg

11. 2-oxoisovalerate dehydrogenase (acylating; 4-methyl-2-oxopentaoate), EC 1.2.1.25
   4-methyl-2-oxopentanoate + CoA + NAD+ <-> CO2 + Isovaleryl-CoA + NADH  (cytosol)

12. 3-Methylbutanoyl-CoA:(acceptor) 2,3-oxidoreductase, EC 1.3.8.4
   FAD + Isovaleryl-CoA <-> 3-methylbut-2-enoyl-CoA(4-) + FADH2  (cytosol)
   Genes: WP_001742593.1

13. 3 hydroxyisobutyrate dehydrogenase, EC 1.1.1.31
   3-hydroxy-2-methylpropanoate + NAD+ -> 2-methyl-3-oxopropanoate + H+ + NADH  (cytosol)
   Genes: EC180050_RS13550 or EC180050_RS21580

14. (2R,3S)-3-methylmalate:NAD+ oxidoreductase
   D-erythro-3-Methylmalate + NAD+ -> 2-Oxobutanoate + CO2 + NADH  (cytosol)
   Genes: 1116103.3.168.peg

15. (S)-2-Aceto-2-hydroxybutanoate pyruvate-lyase (carboxylating), EC 2.2.1.6
   2-Oxobutanoate + Hydroxy ethyl Thiamin diphosphate <-> (S)-2-Aceto-2-hydroxybutanoate + Thiamine diphosphate  (cytosol)
   Genes: 1116103.3.172_6.peg or 1116103.3.173_7.peg or 1116103.3.4091_7.peg or 1116103.3.4092_6.peg or 1116103.3.4182_6.peg or 1116103.3.4183_7.peg

16. (S)-2-Aceto-2-hydroxybutanoate isomerase, EC 1.1.1.86, 5.4.99.3
   (S)-2-Aceto-2-hydroxybutanoate <-> (R)-3-Hydroxy-3-methyl-2-oxopentanoate  (cytosol)
   Genes: (EC180050_RS21210 or WP_000024939.1) or (EC180050_RS21210 or WP_000024939.1)

17. (R)-2,3-Dihydroxy-3-methylpentanoate:NADP+ oxidoreductase, EC 1.1.1.86
   (R)-2,3-Dihydroxy-3-methylpentanoate + NADP+ <-> (R)-3-Hydroxy-3-methyl-2-oxopentanoate + H+ + NADPH  (cytosol)
   Genes: (WP_000024939.1 or EC180050_RS21210) or (WP_000024939.1 or EC180050_RS21210)

18. ketol-acid reductoisomerase (2-Acetolactate), EC 1.1.1.86
   (S)-2-Aceto-2-hydroxybutanoate + H+ + NADPH <-> (R)-2,3-Dihydroxy-3-methylpentanoate + NADP+  (cytosol)
   Genes: 1116103.3.4188.peg

19. Dihydroxy-acid dehydratase (2,3-dihydroxy-3-methylpentanoate), EC 4.2.1.9
   (R)-2,3-Dihydroxy-3-methylpentanoate -> 3-methyl-2-oxopentanoate + H2O  (cytosol)
   Genes: 1116103.3.4185.peg

20. pyruvatethiamin diphosphate acetaldehydetransferase, EC 2.2.1.6
   H+ + Pyruvate + Thiamine diphosphate -> CO2 + Hydroxy ethyl Thiamin diphosphate  (cytosol)
   Genes: ((EC180050_RS21185 or EC180050_RS23900 or EC180050_RS00890 or EC180050_RS20670 or WP_001300383.1) and (EC180050_RS20675 or EC180050_RS00885 or EC180050_RS21180)) or (WP_000003820.1 or EC180050_RS01070) or WP_001387298.1

21. 2-Acetolactate pyruvate-lyase (carboxylating), EC 2.2.1.6
   (S)-2-Acetolactate + Thiamine diphosphate <-> Hydroxy ethyl Thiamin diphosphate + Pyruvate  (cytosol)
   Genes: 1116103.3.172_6.peg or 1116103.3.173_7.peg or 1116103.3.4091_7.peg or 1116103.3.4092_6.peg or 1116103.3.4182_6.peg or 1116103.3.4183_7.peg

22. acetolactate synthase, EC 2.2.1.6
   H+ + 2 Pyruvate -> (S)-2-Acetolactate + CO2  (cytosol)
   Genes: WP_001387298.1

23. (S)-2-Acetolactate isomerase, EC 5.4.99.3, 1.1.1.86
   (S)-2-Acetolactate <-> 2-Oxo-3-hydroxyisovalerate  (cytosol)
   Genes: 1116103.3.4188.peg

24. ketol-acid reductoisomerase (2,3-dihydroxy-3-methylbutanoate), EC 1.1.1.86
   (R)-2,3-Dihydroxy-3-methylbutanoate + NADP+ <-> 2-Oxo-3-hydroxyisovalerate + H+ + NADPH  (cytosol)
   Genes: 1116103.3.4188.peg

25. ketol-acid reductoisomerase (2,3-dihydroxy-3-methylbutanoate), EC 1.1.1.86
   (R)-2,3-Dihydroxy-3-methylbutanoate + NADP+ <-> (S)-2-Acetolactate + H+ + NADPH  (cytosol)
   Genes: 1116103.3.4188.peg

26. Lipoamide synthase, EC 1.2.4.1
   S-Acetyldihydrolipoamide + Thiamine diphosphate -> Hydroxy ethyl Thiamin diphosphate + lipoamide  (cytosol)
   Genes: WP_000003820.1 or EC180050_RS01070

27. 3-isopropylmalate dehydrogenase (EC 1.1.1.85)
   3-Carboxy-2-hydroxy-4-methylpentanoate + NAD+ <-> 3-Carboxy-4-methyl-2-oxopentanoate + H+ + NADH  (cytosol)
   Genes: 1116103.3.168.peg

28. 2-Oxo-4-methyl-3-carboxypentanoate decarboxylation, EC 1.1.1.85
   3-Carboxy-4-methyl-2-oxopentanoate + H+ -> 4-methyl-2-oxopentanoate + CO2  (cytosol)

29. 3-isopropylmalate dehydratase, EC 4.2.1.33
   3-Carboxy-2-hydroxy-4-methylpentanoate <-> 2-Isopropylmaleate + H2O  (cytosol)
   Genes: 1116103.3.166_16.peg or 1116103.3.167_15.peg

30. 2-isopropylmalate hydratase, EC 4.2.1.33
   2-Isopropylmaleate + H2O <-> 3-Carboxy-3-hydroxy-4-methylpentanoate  (cytosol)
   Genes: 1116103.3.166_16.peg or 1116103.3.167_15.peg

31. 2-Methylacetyl-CoA thiolase, EC 2.3.1.16
   2-methylacetoacetyl-CoA(4-) + CoA -> Acetyl-CoA + Propanoyl-CoA  (cytosol)
   Genes: WP_000531952.1 or WP_001742454.1 or EC180050_RS21575 or EC180050_RS13555 or EC180050_RS12975

32. Methylmalonyl Coenzyme A Decarboxylase, EC 4.1.1.9
   H+ + (S)-methylmalonyl-CoA(5-) -> CO2 + Propanoyl-CoA  (cytosol)
   Genes: WP_000122080.1 or EC180050_RS16425

33. (2R,3S)-2-methylmalyl-CoA hydro-lyase (2-methylfumaryl-CoA-forming)
   L-erythro-3-Methylmalyl-CoA <-> H2O + H+ + Mesaconyl-CoA  (cytosol)
   Genes: EC180050_RS13550 or EC180050_RS21580

Genes: WP_000024939.1, EC180050_RS21210, 1116103.3.169.peg, 1116103.3.172_6.peg, 1116103.3.173_7.peg, 1116103.3.4091_7.peg, 1116103.3.4092_6.peg, 1116103.3.4182_6.peg, 1116103.3.4183_7.peg, WP_001387298.1, EC180050_RS21185, EC180050_RS23900, EC180050_RS00890, EC180050_RS20670, WP_001300383.1, EC180050_RS20675, EC180050_RS00885, EC180050_RS21180, WP_000003820.1, EC180050_RS01070, EC180050_RS01665, WP_001742593.1, 1116103.3.4188.peg, EC180050_RS13185, 1116103.3.4185.peg, EC180050_RS13550, EC180050_RS21580, 1116103.3.4184_18.peg, 1116103.3.168.peg, 1116103.3.166_16.peg, 1116103.3.167_15.peg, WP_000531952.1, WP_001742454.1, EC180050_RS21575, EC180050_RS13555, EC180050_RS12975, WP_000122080.1, EC180050_RS16425, 1116103.3.3985.peg